One subsystem of EMBL GEMs Lysinibacillus fusiformis RB 21, a genome-scale metabolic model of Lysinibacillus fusiformis RB 21: 11 reactions and 12 genes.
The model file names no subsystems; reactions are grouped by the subsystem or pathway that their identifiers have in BiGG, VMH, KEGG or MetaCyc, so a group may be only a fragment of its pathway.

1. Allantoate amidinohydrolase  reversible, EC 3.5.3.4
   Allantoate + H2O <=> (-)-Ureidoglycolate + Urea  (cytosol)
   Genes: allC [WP_036125892_1]

2. Histidinol-phosphatase, EC 3.1.3.15
   H2O + L-Histidinol phosphate => L-Histidinol + Phosphate  (cytosol)
   Genes: hisJ [WP_036119583_1]

3. Histidinol dehydrogenase, EC 1.1.1.23
   H2O + L-Histidinol + 2 NAD+ => 3 H+ + L-Histidine + 2 NADH  (cytosol)
   Genes: hisD [WP_036120246_1]

4. Histidase r, EC 4.3.1.3
   L-Histidine => Ammonium + Urocanate  (cytosol)
   Genes: hutH [WP_036122298_1]

5. Urocanase, EC 4.2.1.49
   H2O + Urocanate => 4-Imidazolone-5-propanoate  (cytosol)
   Genes: hutU [WP_036122301_1]

6. Imidazolonepropionase, EC 3.5.2.7
   H2O + 4-Imidazolone-5-propanoate => H+ + N-Formimidoyl-L-glutamate  (cytosol)
   Genes: HR49_RS05810 [WP_036119775_1] or hutI [WP_036122304_1]

7. Formimidoylglutamase, EC 3.5.3.8
   H+ + H2O + N-Formimidoyl-L-glutamate => L-Glutamate + Formamide  (cytosol)
   Genes: hutG [WP_036126527_1]

8. 1-(5-phosphoribosyl)-5-[(5-phosphoribosylamino)methylideneamino)imidazole-4-carboxamide isomerase, EC 5.3.1.16
   1-(5-Phosphoribosyl)-5-[(5-phosphoribosylamino)methylideneamino]imidazole-4-carboxamide <=> 5-[(5-phospho-1-deoxyribulos-1-ylamino)methylideneamino]-1-(5-phosphoribosyl)imidazole-4-carboxamide  (cytosol)
   Genes: hisA [WP_036119090_1]

9. Phosphoribosylpyrophosphate synthetase, EC 2.7.6.1
   ATP + Alpha-D-Ribose 5-phosphate <=> AMP + H+ + 5-Phospho-alpha-D-ribose 1-diphosphate  (cytosol)
   Genes: HR49_RS23495 [WP_036122044_1]

10. ATP phosphoribosyltransferase, EC 2.4.2.17
   ATP + 5-Phospho-alpha-D-ribose 1-diphosphate => Diphosphate + 1-(5-Phosphoribosyl)-ATP  (cytosol)
   Genes: hisG [WP_036120252_1]

11. Phosphoribosyl-ATP pyrophosphatase, EC 3.6.1.31
   H2O + 1-(5-Phosphoribosyl)-ATP => H+ + Diphosphate + 1-(5-Phosphoribosyl)-AMP  (cytosol)
   Genes: hisIE [WP_036120234_1]

Genes: allC, hisG, hutG, hutH, hisD, hisJ, HR49_RS05810, hutI, hisIE, hisA, HR49_RS23495, hutU

Subsystem: Histidine metabolism